Cardiolipin Biosynthesis CL(20:3(11Z,14Z,17Z)/16:1(9Z)/18:2(9Z,12Z)/16:1(9Z)) (SMP0236263)

Organism: Homo sapiens
Category: Metabolite Pathway / Metabolic

Summary
Cardiolipin (CL) is an important component of the inner mitochondrial membrane where it constitutes about 20% of the total lipid composition. It is essential for the optimal function of numerous enzymes that are involved in mitochondrial energy metabolism (Wikipedia). Cardiolipin biosynthesis occurs mainly in the mitochondria, but there also exists an alternative synthesis route for CDP-diacylglycerol that takes place in the endoplasmic reticulum. This second route may supplement this pathway. All membrane-localized enzymes are coloured dark green in the image. First, dihydroxyacetone phosphate (or glycerone phosphate) from glycolysis is used by the cytosolic enzyme glycerol-3-phosphate dehydrogenase [NAD(+)] to synthesize sn-glycerol 3-phosphate. Second, the mitochondrial outer membrane enzyme glycerol-3-phosphate acyltransferase esterifies an acyl-group to the sn-1 position of sn-glycerol 3-phosphate to form 1-acyl-sn-glycerol 3-phosphate (lysophosphatidic acid or LPA). Third, the enzyme 1-acyl-sn-glycerol-3-phosphate acyltransferase converts LPA into phosphatidic acid (PA or 1,2-diacyl-sn-glycerol 3-phosphate) by esterifying an acyl-group to the sn-2 position of the glycerol backbone. PA is then transferred to the inner mitochondrial membrane to continue cardiolipin synthesis. Fourth, magnesium-dependent phosphatidate cytidylyltransferase catalyzes the conversion of PA into CDP-diacylglycerol. Fifth, CDP-diacylglycerol--glycerol-3-phosphate 3-phosphatidyltransferase synthesizes phosphatidylglycerophosphate (PGP). Sixth, phosphatidylglycerophosphatase and protein-tyrosine phosphatase dephosphorylates PGP to form phosphatidylglycerol (PG). Last, cardiolipin synthase catalyzes the synthesis of cardiolipin by transferring a phosphatidyl group from a second CDP-diacylglycerol to PG. It requires a divalent metal cation cofactor.

Reactions among these elements
1. Dihydroxyacetone phosphate + NADH => Glycerol 3-phosphate + NAD; catalyst: Glycerol-3-phosphate dehydrogenase [NAD(+)], cytoplasmic (GPD1)

Proteins
Glycerol-3-phosphate dehydrogenase [NAD(+)], cytoplasmic (GPD1, P21695); 1-Acyl-sn-glycerol-3-phosphate acyltransferase epsilon (AGPAT5, Q9NUQ2); Phosphatidate cytidylyltransferase 2 (CDS2, O95674); CDP-diacylglycerol--glycerol-3-phosphate 3-phosphatidyltransferase, mitochondrial (PGS1, Q32NB8); Phosphatidylglycerophosphatase and protein-tyrosine phosphatase 1 (PTPMT1, Q8WUK0); Cardiolipin synthase (CRLS1, Q9UJA2); Glycerol-3-phosphate acyltransferase

Genes in the diagram
GPAM

Metabolites
CDP-DG(18:2(9Z,12Z)/16:1(9Z)); Coenzyme A; Cytidine monophosphate; Cytidine triphosphate; Dihydroxyacetone phosphate; Eicosatrienoyl-CoA; Glycerol 3-phosphate; Hydrogen Ion; NAD; NADH; Palmitoleyl-CoA; PG(16:0/16:0); Phosphate; Pyrophosphate; Water

References
PMID 16678169, PMID 21173190, PMID 22409430, PMID 18238778, PMID 16460752, PMID 24549054, PMID 7772607, PMID 14702039, PMID 17974005